# Cardiolipin Biosynthesis CL(14:0/i-17:0/18:0/i-20:0) (SMP0634727)

Organism: Rattus norvegicus
Category: Metabolite Pathway / Metabolic
Propagated by homology from SMP0203822

## Description
Cardiolipin (CL) is an important component of the inner mitochondrial membrane where it constitutes about 20% of the total lipid composition. It is essential for the optimal function of numerous enzymes that are involved in mitochondrial energy metabolism (Wikipedia). Cardiolipin biosynthesis occurs mainly in the mitochondria, but there also exists an alternative synthesis route for CDP-diacylglycerol that takes place in the endoplasmic reticulum. This second route may supplement this pathway. All membrane-localized enzymes are coloured dark green in the image. First, dihydroxyacetone phosphate (or glycerone phosphate) from glycolysis is used by the cytosolic enzyme glycerol-3-phosphate dehydrogenase [NAD(+)] to synthesize sn-glycerol 3-phosphate. Second, the mitochondrial outer membrane enzyme glycerol-3-phosphate acyltransferase esterifies an acyl-group to the sn-1 position of sn-glycerol 3-phosphate to form 1-acyl-sn-glycerol 3-phosphate (lysophosphatidic acid or LPA). Third, the enzyme 1-acyl-sn-glycerol-3-phosphate acyltransferase converts LPA into phosphatidic acid (PA or 1,2-diacyl-sn-glycerol 3-phosphate) by esterifying an acyl-group to the sn-2 position of the glycerol backbone. PA is then transferred to the inner mitochondrial membrane to continue cardiolipin synthesis. Fourth, magnesium-dependent phosphatidate cytidylyltransferase catalyzes the conversion of PA into CDP-diacylglycerol. Fifth, CDP-diacylglycerol--glycerol-3-phosphate 3-phosphatidyltransferase synthesizes phosphatidylglycerophosphate (PGP). Sixth, phosphatidylglycerophosphatase and protein-tyrosine phosphatase dephosphorylates PGP to form phosphatidylglycerol (PG). Last, cardiolipin synthase catalyzes the synthesis of cardiolipin by transferring a phosphatidyl group from a second CDP-diacylglycerol to PG. It requires a divalent metal cation cofactor.

## References
PMID 15057822, PMID 22673903, PMID 15489334, PMID 15632090